Pyrimidine metabolism in an organism or community that the file does not name
Subsystem of sbicolor_3.1.1 (samseaver/RNASeq_Enzyme_Abundance), a genome-scale metabolic model of an organism or community that the file does not name. It holds 13 reactions and 10 genes.
The model file names no subsystems; reactions are grouped by the subsystem or pathway that their identifiers have in BiGG, VMH, KEGG or MetaCyc, so a group may be only a fragment of its pathway.

1. ATP:nucleoside-diphosphate phosphatransferase (rxn00117_d0), EC 2.7.4.6
   ATP + UDP ⇌ ADP + UTP  (stroma)
   Genes: Sobic.008G123600

2. ATP:nucleoside-diphosphate phosphatransferase (rxn00409_d0), EC 2.7.4.6
   ATP + CDP ⇌ ADP + CTP  (stroma)
   Genes: Sobic.008G123600

3. Carbon-dioxide:L-glutamine amido-ligase (ADP-forming, (rxn00414_d0), EC 6.3.5.5
   H2O + 2 ATP + L-Glutamine + H2CO3 → 2 ADP + Phosphate + L-Glutamate + 2 H+ + Carbamoylphosphate  (stroma)
   Genes: Sobic.003G193700 and Sobic.004G265900

4. Carbamoyl-phosphate:L-aspartate carbamoyltransferase (rxn01018_d0), EC 2.1.3.2
   L-Aspartate + Carbamoylphosphate → Phosphate + H+ + N-Carbamoyl-L-aspartate  (stroma)
   Genes: Sobic.007G092200

5. (S)-Dihydroorotate amidohydrolase (rxn01465_d0), EC 3.5.2.3
   H2O + S-Dihydroorotate ⇌ H+ + N-Carbamoyl-L-aspartate  (stroma)
   Genes: Sobic.003G294100

6. Orotidine-5'-phosphate carboxy-lyase (rxn00710_c0), EC 4.1.1.23
   H+ + Orotidylic acid → CO2 + UMP  (cytosol)
   Genes: Sobic.003G427200 or Sobic.003G427300

7. 5,6-Dihydrouracil:NADP+ oxidoreductase (rxn00720_d0), EC 1.3.1.2
   NADP + Hydrouracil ⇌ NADPH + H+ + Uracil  (stroma)
   Genes: Sobic.004G246200

8. UMP:pyrophosphate phosphoribosyltransferase (rxn00711_d0), EC 2.4.2.9
   Uracil + PRPP → PPi + H+ + UMP  (stroma)
   Genes: Sobic.009G160500 or Sobic.007G218600

9. (S)-Dihydroorotate:(acceptor) oxidoreductase (rxn01361_c0), EC 1.3.1.14, 1.3.3.2
   NAD + S-Dihydroorotate ⇌ NADH + Orotate  (cytosol)

10. Orotidine-5'-phosphate:pyrophosphate phosphoribosyltransferase (rxn01362_c0), EC 2.4.2.10
   PPi + H+ + Orotidylic acid ⇌ PRPP + Orotate  (cytosol)
   Genes: Sobic.003G427200 or Sobic.003G427300

11. ATP:nucleoside-diphosphate phosphatransferase (rxn01512_d0), EC 2.7.4.6
   ATP + dTDP ⇌ ADP + TTP  (stroma)
   Genes: Sobic.008G123600

12. ATP:nucleoside-diphosphate phosphatransferase (rxn01673_d0), EC 2.7.4.6
   ATP + dCDP ⇌ ADP + dCTP  (stroma)
   Genes: Sobic.008G123600

13. ATP:nucleoside-diphosphate phosphatransferase (rxn01678_d0), EC 2.7.4.6
   ATP + dUDP ⇌ ADP + dUTP  (stroma)
   Genes: Sobic.008G123600

Genes: Sobic.008G123600, Sobic.003G193700, Sobic.004G265900, Sobic.003G427200, Sobic.003G427300, Sobic.009G160500, Sobic.007G218600, Sobic.004G246200, Sobic.007G092200, Sobic.003G294100